AGORA2 Acinetobacter baumannii AB 909 01 7: Transport, periplasmatic (part 1 of 2)
Organism: Acinetobacter baumannii AB 909 01 7
302 reactions.

1. 2-Hydroxyphenylacetate diffusion extracellular to periplasm
   2-Hydroxyphenylacetate [extracellular space] <=> 2-Hydroxyphenylacetate [periplasm]

2. 2-Hydroxyphenylacetate transport in via proton symport reversible, periplasmatic
   2-Hydroxyphenylacetate [periplasm] + H+ [periplasm] <=> 2-Hydroxyphenylacetate [cytosol] + H+ [cytosol]

3. 4-Aminobutanoate diffusion extracellular to periplasm
   4-Aminobutanoate [extracellular space] <=> 4-Aminobutanoate [periplasm]

4. Transport of 4-Aminobutyrate  via Proton Symport, Reversible, periplasmatic
   4-Aminobutanoate [periplasm] + H+ [periplasm] <=> 4-Aminobutanoate [cytosol] + H+ [cytosol]

5. 4-hydroxyphenylacetate diffusion extracellular to periplasm
   4-hydroxyphenylacetate [extracellular space] <=> 4-hydroxyphenylacetate [periplasm]

6. hydroxyphenylacetate transport in via proton symporter, periplasmatic
   4-hydroxyphenylacetate [periplasm] + H+ [periplasm] <=> 4-hydroxyphenylacetate [cytosol] + H+ [cytosol]

7. 7-Aminoclonazepam diffusion extracellular to periplasm
   7-Aminoclonazepam [extracellular space] <=> 7-Aminoclonazepam [periplasm]

8. 7-Aminoclonazepam transport, reversible, hypothetical reaction, periplasmatic
   7-Aminoclonazepam [periplasm] <=> 7-Aminoclonazepam [cytosol]

9. acetoacetate diffusion extracellular to periplasm
   Acetoacetate [extracellular space] <=> Acetoacetate [periplasm]

10. Acetoacetate Transport via Proton Symport, periplasmatic
   Acetoacetate [periplasm] + H+ [periplasm] <=> Acetoacetate [cytosol] + H+ [cytosol]

11. acetaldehyde diffusion extracellular to periplasm
   Acetaldehyde [extracellular space] <=> Acetaldehyde [periplasm]

12. Acetaldehyde Reversible Transport, periplasmatic
   Acetaldehyde [periplasm] <=> Acetaldehyde [cytosol]

13. N-acetyl-D-glucosamine diffusion extracellular to periplasm
   N-acetyl-D-glucosamine [extracellular space] <=> N-acetyl-D-glucosamine [periplasm]

14. N-Acetyl-D-glucosamine transport via PEP:Pyr PTS, periplasmatic
   N-acetyl-D-glucosamine [periplasm] + Phosphoenolpyruvate [cytosol] => N-acetyl-D-glucosamine 6-phosphate(2-) [cytosol] + Pyruvate [cytosol]

15. acetate diffusion extracellular to periplasm
   Acetate [extracellular space] <=> Acetate [periplasm]

16. acetate transporter, periplasmatic
   Acetate [periplasm] <=> Acetate [cytosol]

17. Adenine diffusion extracellular to periplasm
   Adenine [extracellular space] <=> Adenine [periplasm]

18. 2-Oxoglutarate diffusion extracellular to periplasm
   2-Oxoglutarate [extracellular space] <=> 2-Oxoglutarate [periplasm]

19. 2-oxoglutarate reversible transport via symport, periplasmatic
   2-Oxoglutarate [periplasm] + H+ [periplasm] <=> 2-Oxoglutarate [cytosol] + H+ [cytosol]

20. L-alanyl-L-aspartate diffusion extracellular to periplasm
   L-alanyl-L-aspartate [extracellular space] <=> L-alanyl-L-aspartate [periplasm]

21. L-alanyl-L-aspartate transport via ABC system, periplasmatic
   L-alanyl-L-aspartate [periplasm] + ATP [cytosol] + H2O [cytosol] => ADP [cytosol] + L-alanyl-L-aspartate [cytosol] + H+ [cytosol] + phosphate [cytosol]

22. L-alanyl-L-glutamine diffusion extracellular to periplasm
   L-alanyl-L-glutamine [extracellular space] <=> L-alanyl-L-glutamine [periplasm]

23. L-alanyl-L-glutamine transport via ABC system, periplasmatic
   L-alanyl-L-glutamine [periplasm] + ATP [cytosol] + H2O [cytosol] => ADP [cytosol] + L-alanyl-L-glutamine [cytosol] + H+ [cytosol] + phosphate [cytosol]

24. L-alanyl-L-glutamate diffusion extracellular to periplasm
   L-alanyl-L-glutamate [extracellular space] <=> L-alanyl-L-glutamate [periplasm]

25. L-alanyl-L-glutamate transport via ABC system, periplasmatic
   L-alanyl-L-glutamate [periplasm] + ATP [cytosol] + H2O [cytosol] => ADP [cytosol] + L-alanyl-L-glutamate [cytosol] + H+ [cytosol] + phosphate [cytosol]

26. L-alanylglycine diffusion extracellular to periplasm
   L-alanylglycine [extracellular space] <=> L-alanylglycine [periplasm]

27. L-alanylglycine transport via ABC system, periplasmatic
   L-alanylglycine [periplasm] + ATP [cytosol] + H2O [cytosol] => ADP [cytosol] + L-alanylglycine [cytosol] + H+ [cytosol] + phosphate [cytosol]

28. L-alanyl-L-histidine diffusion extracellular to periplasm
   L-alanyl-L-histidine [extracellular space] <=> L-alanyl-L-histidine [periplasm]

29. L-alanyl-L-histidine transport via ABC system, periplasmatic
   L-alanyl-L-histidine [periplasm] + ATP [cytosol] + H2O [cytosol] => ADP [cytosol] + L-alanyl-L-histidine [cytosol] + H+ [cytosol] + phosphate [cytosol]

30. L-alanyl-L-leucine diffusion extracellular to periplasm
   L-alanyl-L-leucine [extracellular space] <=> L-alanyl-L-leucine [periplasm]

31. L-alanyl-L-leucine transport via ABC system, periplasmatic
   L-alanyl-L-leucine [periplasm] + ATP [cytosol] + H2O [cytosol] => ADP [cytosol] + L-alanyl-L-leucine [cytosol] + H+ [cytosol] + phosphate [cytosol]

32. L-alanyl-L-threonine diffusion extracellular to periplasm
   L-alanyl-L-threonine [extracellular space] <=> L-alanyl-L-threonine [periplasm]

33. L-alanyl-L-threonine transport via ABC system, periplasmatic
   L-alanyl-L-threonine [periplasm] + ATP [cytosol] + H2O [cytosol] => ADP [cytosol] + L-alanyl-L-threonine [cytosol] + H+ [cytosol] + phosphate [cytosol]

34. D-alanine diffusion extracellular to periplasm
   D-alanine [extracellular space] <=> D-alanine [periplasm]

35. D-Alanine Transport via Proton Symport, periplasmatic
   D-alanine [periplasm] + H+ [periplasm] <=> D-alanine [cytosol] + H+ [cytosol]

36. L-alanine diffusion extracellular to periplasm
   L-alanine [extracellular space] <=> L-alanine [periplasm]

37. Transport of Alanine via Pat4, periplasmatic
   L-alanine [periplasm] <=> L-alanine [cytosol]

38. L-alanine transport in via proton symport, periplasmatic
   L-alanine [periplasm] + H+ [periplasm] => L-alanine [cytosol] + H+ [cytosol]

39. Alanine-Sodium Symporter, periplasmatic
   L-alanine [periplasm] + Sodium [periplasm] => L-alanine [cytosol] + Sodium [cytosol]

40. Allantoin diffusion extracellular to periplasm
   Allantoin [extracellular space] <=> Allantoin [periplasm]

41. Allatoin transport in via proton symport, periplasmatic
   Allantoin [periplasm] + H+ [periplasm] <=> Allantoin [cytosol] + H+ [cytosol]

42. 7-Amino Nitrozepam diffusion extracellular to periplasm
   7-Amino Nitrozepam [extracellular space] <=> 7-Amino Nitrozepam [periplasm]

43. 7-Amino Nitrozepam transport, reversible, hypothetical reaction, periplasmatic
   7-Amino Nitrozepam [periplasm] <=> 7-Amino Nitrozepam [cytosol]

44. Arbutin diffusion extracellular to periplasm
   Arbutin [extracellular space] <=> Arbutin [periplasm]

45. arbutin transport via PEP:Pyr PTS, periplasmatic
   Arbutin [periplasm] + Phosphoenolpyruvate [cytosol] => Arbutin 6-phosphate [cytosol] + Pyruvate [cytosol]

46. L-arginine diffusion extracellular to periplasm
   L-arginine [extracellular space] <=> L-arginine [periplasm]

47. L arginine transport in via proton symport, periplasmatic
   L-arginine [periplasm] + H+ [periplasm] => L-arginine [cytosol] + H+ [cytosol]

48. Y+Lat2 Utilized Transport, periplasmatic
   L-arginine [periplasm] + Ornithine [cytosol] <=> L-arginine [cytosol] + Ornithine [periplasm]

49. ornithine transport via ABC system, periplasmatic, EC 3.6.3.21
   ATP [cytosol] + H2O [cytosol] + Ornithine [periplasm] => ADP [cytosol] + H+ [cytosol] + Ornithine [cytosol] + phosphate [cytosol]

50. Ornithine diffusion extracellular to periplasm
   Ornithine [extracellular space] <=> Ornithine [periplasm]

51. L-aspartate diffusion extracellular to periplasm
   L-aspartate [extracellular space] <=> L-aspartate [periplasm]

52. L-aspartate transport via ABC system, periplasmatic, EC 3.6.3.21
   L-aspartate [periplasm] + ATP [cytosol] + H2O [cytosol] => ADP [cytosol] + L-aspartate [cytosol] + H+ [cytosol] + phosphate [cytosol]

53. L-aspartate reversible transport via proton symport, periplasmatic
   L-aspartate [periplasm] + H+ [periplasm] <=> L-aspartate [cytosol] + H+ [cytosol]

54. Aspartate transport via proton symport (2 H) irreversible, periplasmatic
   L-aspartate [periplasm] + 2 H+ [periplasm] => L-aspartate [cytosol] + 2 H+ [cytosol]

55. (R)-3-hydroxybutyrate diffusion extracellular to periplasm
   (R)-3-hydroxybutyrate [extracellular space] <=> (R)-3-hydroxybutyrate [periplasm]

56. Transport of (R)-3-hydroxybutanoate [extraorganism-cytosol](passive), periplasmatic
   (R)-3-hydroxybutyrate [periplasm] <=> (R)-3-hydroxybutyrate [cytosol]

57. butanesulfonate diffusion extracellular to periplasm
   butanesulfonate [extracellular space] <=> butanesulfonate [periplasm]

58. butanesulfonate transport via ABC system, periplasmatic
   ATP [cytosol] + butanesulfonate [periplasm] + H2O [cytosol] => ADP [cytosol] + butanesulfonate [cytosol] + H+ [cytosol] + phosphate [cytosol]

59. butyrate diffusion extracellular to periplasm
   Butyrate [extracellular space] <=> Butyrate [periplasm]

60. Butyrate Transport via Proton Symport, Reversible, periplasmatic
   Butyrate [periplasm] + H+ [periplasm] <=> Butyrate [cytosol] + H+ [cytosol]

61. calcium(2+) diffusion extracellular to periplasm, EC 3.6.3.8
   calcium(2+) [extracellular space] <=> calcium(2+) [periplasm]

62. Calcium transport via proton antiport, irreversible, periplasmatic
   calcium(2+) [periplasm] + H+ [cytosol] => calcium(2+) [cytosol] + H+ [periplasm]

63. cadmium transport out via ABC system, periplasmatic
   ATP [cytosol] + Cadmium [cytosol] + H2O [cytosol] => ADP [cytosol] + Cadmium [periplasm] + H+ [cytosol] + phosphate [cytosol]

64. cadmium transport out via antiport, reversible, periplasmatic
   Cadmium [cytosol] + H+ [periplasm] + potassium [periplasm] <=> Cadmium [periplasm] + H+ [cytosol] + potassium [cytosol]

65. Cadmium diffusion extracellular to periplasm
   Cadmium [extracellular space] <=> Cadmium [periplasm]

66. potassium transport via uniport reversible (facilitated diffusion), periplasmatic
   potassium [periplasm] <=> potassium [cytosol]

67. potassium proton antiporter irreversible, periplasmatic
   H+ [periplasm] + potassium [cytosol] => H+ [cytosol] + potassium [periplasm]

68. potassium diffusion extracellular to periplasm
   potassium [extracellular space] <=> potassium [periplasm]

69. ZN2t4, periplasmatic
   H+ [periplasm] + potassium [periplasm] + Zinc [cytosol] <=> H+ [cytosol] + potassium [cytosol] + Zinc [periplasm]

70. Zinc diffusion extracellular to periplasm
   Zinc [extracellular space] <=> Zinc [periplasm]

71. zinc transport via ABC system, periplasmatic, EC 3.6.3.5
   ATP [cytosol] + H2O [cytosol] + Zinc [periplasm] => ADP [cytosol] + H+ [cytosol] + phosphate [cytosol] + Zinc [cytosol]

72. L-cysteinylglycine diffusion extracellular to periplasm
   L-cysteinylglycine [extracellular space] <=> L-cysteinylglycine [periplasm]

73. L-cysteinylglycine transport via ABC system, periplasmatic
   ATP [cytosol] + L-cysteinylglycine [periplasm] + H2O [cytosol] => ADP [cytosol] + L-cysteinylglycine [cytosol] + H+ [cytosol] + phosphate [cytosol]

74. Chloramphenicol diffusion extracellular to periplasm
   Chloramphenicol [extracellular space] <=> Chloramphenicol [periplasm]

75. Chloramphenicol transport, reversible, hypothetical reaction, periplasmatic
   Chloramphenicol [periplasm] <=> Chloramphenicol [cytosol]

76. Choline diffusion extracellular to periplasm
   Choline [extracellular space] <=> Choline [periplasm]

77. choline transport via proton symport, reversible, periplasmatic
   Choline [periplasm] + H+ [periplasm] <=> Choline [cytosol] + H+ [cytosol]

78. Chloride diffusion extracellular to periplasm
   Chloride [extracellular space] <=> Chloride [periplasm]

79. Major Facilitator(MFS) TCDB:2.A.1.14.6, periplasmatic
   Chloride [periplasm] <=> Chloride [cytosol]

80. carbon dioxide diffusion extracellular to periplasm
   CO2 [extracellular space] <=> CO2 [periplasm]

81. CO2 Transporter via Diffusion, periplasmatic
   CO2 [periplasm] <=> CO2 [cytosol]

82. Co2+ diffusion extracellular to periplasm
   Co2+ [extracellular space] <=> Co2+ [periplasm]

83. cobalt transport in/out via permease (no H+), periplasmatic
   Co2+ [cytosol] <=> Co2+ [periplasm]

84. cytosine diffusion extracellular to periplasm
   cytosine [extracellular space] <=> cytosine [periplasm]

85. cytosine transport in via proton symport, periplasmatic
   cytosine [periplasm] + H+ [periplasm] => cytosine [cytosol] + H+ [cytosol]

86. Cu2+ diffusion extracellular to periplasm
   Cu2+ [extracellular space] <=> Cu2+ [periplasm]

87. Copper transport via ABC system, periplasmatic
   ATP [cytosol] + Cu2+ [periplasm] + H2O [cytosol] => ADP [cytosol] + Cu2+ [cytosol] + H+ [cytosol] + phosphate [cytosol]

88. Copper export via ATPase, periplasmatic
   ATP [cytosol] + Cu2+ [cytosol] + H2O [cytosol] => ADP [cytosol] + Cu2+ [periplasm] + H+ [cytosol] + phosphate [cytosol]

89. Cyanate diffusion extracellular to periplasm
   Cyanate [extracellular space] <=> Cyanate [periplasm]

90. Cyanate transport via proton symport, periplasmatic
   Cyanate [periplasm] + H+ [periplasm] => Cyanate [cytosol] + H+ [cytosol]

91. Clonazepam diffusion extracellular to periplasm
   Clonazepam [extracellular space] <=> Clonazepam [periplasm]

92. Clonazepam transport, reversible, hypothetical reaction, periplasmatic
   Clonazepam [periplasm] <=> Clonazepam [cytosol]

93. ethanesulfonate diffusion extracellular to periplasm
   ethanesulfonate [extracellular space] <=> ethanesulfonate [periplasm]

94. ethanesulfonate transport via ABC system, periplasmatic
   ATP [cytosol] + ethanesulfonate [periplasm] + H2O [cytosol] => ADP [cytosol] + ethanesulfonate [cytosol] + H+ [cytosol] + phosphate [cytosol]

95. ethanol diffusion extracellular to periplasm
   Ethanol [extracellular space] <=> Ethanol [periplasm]

96. ethanol reversible transport via proton symport, periplasmatic
   Ethanol [periplasm] + H+ [periplasm] <=> Ethanol [cytosol] + H+ [cytosol]

97. Fe2+ diffusion extracellular to periplasm
   Fe2+ [extracellular space] <=> Fe2+ [periplasm]

98. iron (II) transport via ABC system, periplasmatic
   ATP [cytosol] + Fe2+ [periplasm] + H2O [cytosol] => ADP [cytosol] + Fe2+ [cytosol] + H+ [cytosol] + phosphate [cytosol]

99. Fe3+ diffusion extracellular to periplasm
   Fe3+ [extracellular space] <=> Fe3+ [periplasm]

100. iron (III) transport via ABC system, periplasmatic, EC 3.6.3.30
   ATP [cytosol] + Fe3+ [periplasm] + H2O [cytosol] => ADP [cytosol] + Fe3+ [cytosol] + H+ [cytosol] + phosphate [cytosol]

101. Ferrichrome diffusion extracellular to periplasm
   Ferrichrome [extracellular space] <=> Ferrichrome [periplasm]

102. Ferrichrome transport via ABC module, periplasmatic, EC 3.6.3.34
   ATP [cytosol] + Ferrichrome [periplasm] + H2O [cytosol] => ADP [cytosol] + Ferrichrome [cytosol] + H+ [cytosol] + phosphate [cytosol]

103. D-Fructose diffusion extracellular to periplasm
   D-Fructose [extracellular space] <=> D-Fructose [periplasm]

104. D-fructose transport via PEP:Pyr PTS, periplasmatic
   D-Fructose [periplasm] + Phosphoenolpyruvate [cytosol] => D-Fructose 1-phosphate [cytosol] + Pyruvate [cytosol]

105. Fumarate diffusion extracellular to periplasm
   Fumarate [extracellular space] <=> Fumarate [periplasm]

106. Fumarate transport via proton symport (2 H), periplasmatic
   Fumarate [periplasm] + 2 H+ [periplasm] => Fumarate [cytosol] + 2 H+ [cytosol]

107. Fumarate transport via diffusion, periplasmatic
   Fumarate [cytosol] <=> Fumarate [periplasm]

108. D-Galactonate diffusion extracellular to periplasm
   D-Galactonate [extracellular space] <=> D-Galactonate [periplasm]

109. D-galactonate transport via proton symport, reversible, periplasmatic
   D-Galactonate [periplasm] + H+ [periplasm] <=> D-Galactonate [cytosol] + H+ [cytosol]

110. D-Galactarate diffusion extracellular to periplasm
   D-Galactarate [extracellular space] <=> D-Galactarate [periplasm]

111. galactarate transport in via proton symport, periplasmatic
   D-Galactarate [periplasm] + H+ [periplasm] <=> D-Galactarate [cytosol] + H+ [cytosol]

112. galactitol diffusion extracellular to periplasm
   galactitol [extracellular space] <=> galactitol [periplasm]

113. Galactitol transport via PEP:Pyr PTS, periplasmatic
   galactitol [periplasm] + Phosphoenolpyruvate [cytosol] => Galactitol 1-phosphate [cytosol] + Pyruvate [cytosol]

114. D-Glucosamine diffusion extracellular to periplasm
   D-Glucosamine [extracellular space] <=> D-Glucosamine [periplasm]

115. D-glucosamine transport via PEP:Pyr PTS, periplasmatic
   D-Glucosamine [periplasm] + Phosphoenolpyruvate [cytosol] => D-Glucosamine 6-phosphate [cytosol] + Pyruvate [cytosol]

116. glycolaldehyde diffusion extracellular to periplasm
   glycolaldehyde [extracellular space] <=> glycolaldehyde [periplasm]

117. Glycoaldehydye reversible transport, periplasmatic
   glycolaldehyde [periplasm] <=> glycolaldehyde [cytosol]

118. D-gluconate diffusion extracellular to periplasm
   D-gluconate [extracellular space] <=> D-gluconate [periplasm]

119. D-glucarate(2-) diffusion extracellular to periplasm
   D-glucarate(2-) [extracellular space] <=> D-glucarate(2-) [periplasm]

120. glucarate transport in via proton symport, periplasmatic
   D-glucarate(2-) [periplasm] + H+ [periplasm] <=> D-glucarate(2-) [cytosol] + H+ [cytosol]

121. D-glucose diffusion extracellular to periplasm
   D-glucose [extracellular space] <=> D-glucose [periplasm]

122. D-glucose transport via PEP:Pyr PTS, periplasmatic
   D-glucose [periplasm] + Phosphoenolpyruvate [cytosol] => D-Glucose 6-phosphate [cytosol] + Pyruvate [cytosol]

123. L-glutamate diffusion extracellular to periplasm
   L-glutamate [extracellular space] <=> L-glutamate [periplasm]

124. L-glutamate transport via ABC system, periplasmatic, EC 3.6.3.21
   ATP [cytosol] + L-glutamate [periplasm] + H2O [cytosol] => ADP [cytosol] + L-glutamate [cytosol] + H+ [cytosol] + phosphate [cytosol]

125. L-glutamate transport via proton symport, reversible, periplasmatic
   L-glutamate [periplasm] + H+ [periplasm] <=> L-glutamate [cytosol] + H+ [cytosol]

126. Na+/glutamate symport (reversible), periplasmatic
   L-glutamate [periplasm] + Sodium [periplasm] <=> L-glutamate [cytosol] + Sodium [cytosol]

127. Glycyl-L-asparagine diffusion extracellular to periplasm
   Glycyl-L-asparagine [extracellular space] <=> Glycyl-L-asparagine [periplasm]

128. Glycyl-L-asparagine transport via ABC system, periplasmatic
   ATP [cytosol] + Glycyl-L-asparagine [periplasm] + H2O [cytosol] => ADP [cytosol] + Glycyl-L-asparagine [cytosol] + H+ [cytosol] + phosphate [cytosol]

129. Glycyl-L-aspartate diffusion extracellular to periplasm
   Glycyl-L-aspartate [extracellular space] <=> Glycyl-L-aspartate [periplasm]

130. Glycyl-L-aspartate transport via ABC system, periplasmatic
   ATP [cytosol] + Glycyl-L-aspartate [periplasm] + H2O [cytosol] => ADP [cytosol] + Glycyl-L-aspartate [cytosol] + H+ [cytosol] + phosphate [cytosol]

131. glycine betaine diffusion extracellular to periplasm
   glycine betaine [extracellular space] <=> glycine betaine [periplasm]

132. Glycine betaine transport via ABC system, periplasmatic
   ATP [cytosol] + glycine betaine [periplasm] + H2O [cytosol] => ADP [cytosol] + glycine betaine [cytosol] + H+ [cytosol] + phosphate [cytosol]

133. Glycine betaine transport via proton symport, reversible, periplasmatic
   glycine betaine [periplasm] + H+ [periplasm] <=> glycine betaine [cytosol] + H+ [cytosol]

134. Gly-Cys diffusion extracellular to periplasm
   Gly-Cys [extracellular space] <=> Gly-Cys [periplasm]

135. Gly-Cys ABC transporter, periplasmatic
   ATP [cytosol] + Gly-Cys [periplasm] + H2O [cytosol] => ADP [cytosol] + Gly-Cys [cytosol] + H+ [cytosol] + phosphate [cytosol]

136. Glycyl-L-glutamine diffusion extracellular to periplasm
   Glycyl-L-glutamine [extracellular space] <=> Glycyl-L-glutamine [periplasm]

137. Glycyl-L-glutamine transport via ABC system, periplasmatic
   ATP [cytosol] + Glycyl-L-glutamine [periplasm] + H2O [cytosol] => ADP [cytosol] + Glycyl-L-glutamine [cytosol] + H+ [cytosol] + phosphate [cytosol]

138. Glycyl-L-glutamate diffusion extracellular to periplasm
   Glycyl-L-glutamate [extracellular space] <=> Glycyl-L-glutamate [periplasm]

139. Glycyl-L-glutamate transport via ABC system, periplasmatic
   ATP [cytosol] + Glycyl-L-glutamate [periplasm] + H2O [cytosol] => ADP [cytosol] + Glycyl-L-glutamate [cytosol] + H+ [cytosol] + phosphate [cytosol]

140. Glycylleucine diffusion extracellular to periplasm
   Glycylleucine [extracellular space] <=> Glycylleucine [periplasm]

141. Transport of Glycylleucine by the Apical Pept1 Amino Acid Transporters, periplasmatic
   Glycylleucine [periplasm] + H+ [periplasm] => Glycylleucine [cytosol] + H+ [cytosol]

142. Glycyl-L-methionine diffusion extracellular to periplasm
   Glycyl-L-methionine [extracellular space] <=> Glycyl-L-methionine [periplasm]

143. Glycyl-L-methionine transport via ABC system, periplasmatic
   ATP [cytosol] + Glycyl-L-methionine [periplasm] + H2O [cytosol] => ADP [cytosol] + Glycyl-L-methionine [cytosol] + H+ [cytosol] + phosphate [cytosol]

144. Glycylphenylalanine diffusion extracellular to periplasm
   Glycylphenylalanine [extracellular space] <=> Glycylphenylalanine [periplasm]

145. Glycyl-L-phenylalanine transport via ABC system, periplasmatic
   ATP [cytosol] + Glycylphenylalanine [periplasm] + H2O [cytosol] => ADP [cytosol] + Glycylphenylalanine [cytosol] + H+ [cytosol] + phosphate [cytosol]

146. Glycylproline diffusion extracellular to periplasm
   Glycylproline [extracellular space] <=> Glycylproline [periplasm]

147. Glycyl-L-proline transport via ABC system, periplasmatic
   ATP [cytosol] + Glycylproline [periplasm] + H2O [cytosol] => ADP [cytosol] + Glycylproline [cytosol] + H+ [cytosol] + phosphate [cytosol]